One subsystem of bin51.fa_assembly.RAST.mdl (vicru93/Community-scale-metabolic-modelling-in-AD), a genome-scale metabolic model of an organism or community that the file does not name: 3 reactions and 7 genes.
The model file names no subsystems; reactions are grouped by the subsystem or pathway that their identifiers have in BiGG, VMH, KEGG or MetaCyc, so a group may be only a fragment of its pathway.

- H4MPT + an oxidized electron carrier ⇌ 7,8-Dihydromethanopterin + A(H2) in the cytosol. [c0] (EC 1.5.99.15), encoded by bin51.fa_assembly.RAST.CDS.2290.
- 4-(beta-D-ribofuranosyl)-N-succinylaminobenzene 5'-phosphate ⇌ Fumarate + (1S)-1-(4-aminophenyl)-1,4-anhydro-5-O-phosphonato-D-ribitol in the cytosol. [c0] (EC 4.3.2.-), encoded by bin51.fa_assembly.RAST.CDS.2938 and bin51.fa_assembly.RAST.CDS.2671.
- (1S)-1-(4-aminophenyl)-1,4-anhydro-5-O-phosphonato-D-ribitol + [1-(2-amino-7-methyl-4-oxo-7,8-dihydro-3H-pteridin-6-yl)]ethyl diphosphate → PPi + [1-(2-amino-7-methyl-4-oxo-7,8-dihydro-3H-pteridin-6-yl)]ethyl-4-(beta-D-ribofuranosyl)aminobenzene 5'-phosphate in the cytosol. [c0], encoded by bin51.fa_assembly.RAST.CDS.1384 and bin51.fa_assembly.RAST.CDS.1384_mRNA and bin51.fa_assembly.RAST.CDS.1082_mRNA and bin51.fa_assembly.RAST.CDS.1082.

Genes: bin51.fa_assembly.RAST.CDS.2290, bin51.fa_assembly.RAST.CDS.1384, bin51.fa_assembly.RAST.CDS.1384_mRNA, bin51.fa_assembly.RAST.CDS.1082_mRNA, bin51.fa_assembly.RAST.CDS.1082, bin51.fa_assembly.RAST.CDS.2938, bin51.fa_assembly.RAST.CDS.2671

Subsystem: tetrahydromethanopterin biosynthesis